SRR9206360.asm1 (Gibbons-Lab/2021_microbiome_course_data): Reactions with no subsystem
Organism: an organism or community that the file does not name
46 reactions and 35 genes.

reaction | equation | compartment | EC | gene rule | PMID
Aryl alcohol dehydrogenase | NADH + Phenylacetaldehyde <=> NAD+ + Phenylethyl alcohol | cytosol | - | k141_50_237 | -
Phosphoadenylyl selenate reductase  thioredoxin | 3'-Phosphoadenylylselenate + Reduced thioredoxin => 2 H+ + Adenosine 3',5'-bisphosphate + Selenite + Oxidized thioredoxin | cytosol | - | k141_79_47 or k141_83_120 | -
Phosphomethylpyrimidine synthase | 5-amino-1-(5-phospho-D-ribosyl)imidazole + S-Adenosyl-L-methionine => 4-Amino-2-methyl-5-phosphomethylpyrimidine + Carbon monoxide + 5'-Deoxyadenosine + Formate + H+ + L-Methionine | cytosol | - | k141_75_261 | -
4-amino-5-hydroxymethyl-2-methylpyrimidine 5-phosphotransferase (ATP) | 4-Amino-2-methyl-5-phosphomethylpyrimidine + ATP => 2-Methyl-4-amino-5-hydroxymethylpyrimidine diphosphate + ADP + H+ | cytosol | - | - | -
Biomass reaction | 0.000223 10-Formyltetrahydrofolate + 0.513689 L-Alanine + 0.000223 S-Adenosyl-L-methionine + 0.295792 L-Arginine + 0.241055 L-Asparagine + 0.241055 L-Aspartate + 54.1248 ATP + 0.005205 Calcium + 0.005205 Chloride + 0.000576 CoA + 0.0001 Co2+ + 0.133508 CTP + 0.000709 Copper + 0.09158 L-Cysteine + 0.026166 DATP + 0.027017 DCTP + 0.027017 DGTP + 0.026166 DTTP + 0.000223 FAD + 0.006715 Fe2+ + 0.007808 Iron (Fe3+) + 0.26316 L-Glutamine + 0.26316 L-Glutamate + 0.612638 Glycine + 0.215096 GTP + 48.6015 H2O + 0.094738 L-Histidine + 0.290529 L-Isoleucine + 0.195193 Potassium + 0.450531 L-Leucine + 0.343161 L-Lysine + 0.153686 L-Methionine + 0.008675 Magnesium + 0.000223 5,10-Methylenetetrahydrofolate + 0.000691 Manganese + 0.0001 Menaquinol 8 + 0.001831 NAD+ + 0.000447 NADP+ + 0.185265 L-Phenylalanine + 0.221055 L-Proline + 0.000223 Pyridoxal 5'-phosphate + 0.000223 Riboflavin C17H20N4O6 + 0.215792 L-Serine + 0.004338 Sulfate + 0.000223 5,6,7,8-Tetrahydrofolate + 0.000223 Thiamine diphosphate + 0.253687 L-Threonine + 0.056843 L-Tryptophan + 0.137896 L-Tyrosine + 0.1 Undecaprenyl-diphospho-N-acetylmuramoyl-(N-acetylglucosamine)-L-ala-D-glu-meso-2,6-diaminopimeloyl-D-ala-D-ala + 0.144104 UTP + 0.423162 L-Valine + 0.000341 Zinc => 53.95 ADP + 53.95 H+ + 53.9457 Phosphate + 0.773903 Diphosphate | cytosol | - | - | -
Alcohol dehydrogenase  forward rxn  ethanol   acetaldehyde | Ethanol + Pyrroloquinoline-quinone => Acetaldehyde + Reduced pyrroloquinoline-quinone | periplasm | - | - | -
Anthranilate synthase (NH3) | Chorismate + Ammonia => Anthranilate + H2O + Pyruvate | cytosol | - | k141_75_86 and k141_75_87 | -
Pyruvate acetaldehydetransferase (decarboxylating) | 2 H+ + Pyruvate + Thiamine diphosphate => 2-(alpha-Hydroxyethyl)thiamine diphosphate + CO2 | cytosol | - | k141_101_61 and k141_24_143 | -
2-aceto-2-hydroxybutanoate synthase | 2-(alpha-Hydroxyethyl)thiamine diphosphate + 2-Oxobutanoate => (S)-2-Aceto-2-hydroxybutanoate + H+ + Thiamine diphosphate | cytosol | - | k141_101_61 and k141_24_143 | -
PDC | 2-(alpha-Hydroxyethyl)thiamine diphosphate <=> Acetaldehyde + Thiamine diphosphate | cytosol | - | - | -
Acetolactate synthase | 2-(alpha-Hydroxyethyl)thiamine diphosphate + Pyruvate => (S)-2-Acetolactate + H+ + Thiamine diphosphate | cytosol | - | k141_101_61 and k141_24_143 | -
L-alanine dehydrogenase | 2 H+ + NADH + Ammonia + Pyruvate => L-Alanine + H2O + NAD+ | cytosol | - | k141_39_20 | -
L-aspartate oxidase (deaminating; oxaloacetate) | L-Aspartate + H2O + O2 => Hydrogen peroxide + H+ + Ammonia + Oxaloacetate | cytosol | - | k141_82_90 | -
Catalase  periplasm | 2 Hydrogen peroxide => 2 H2O + O2 | periplasm | - | k141_24_56 | -
CTP synthase (NH3) | ATP + Ammonia + UTP => ADP + CTP + H+ + Phosphate | cytosol | - | k141_75_185 | -
FGFT | N2-Formyl-N1-(5-phospho-D-ribosyl)glycinamide + 2 H+ + 5,6,7,8-Tetrahydrofolate => N1-(5-Phospho-D-ribosyl)glycinamide + H2O + 5,10-Methenyltetrahydrofolate | cytosol | - | k141_50_12 or k141_75_320 | -
Flavodoxin reductase (NADPH) | Flavodoxin (oxidized) - obsolete + H+ + NADPH => Flavodoxin (reduced) - obsolete + NADP+ | cytosol | 1.19.1.1 | k141_22_33 or k141_75_71 | -
Aldose 1 epimerase | D-Galactose <=> Alpha D galactose | cytosol | - | k141_23_26 | -
Galactokinase | Alpha D galactose + ATP => ADP + Alpha-D-Galactose 1-phosphate + H+ | cytosol | - | k141_23_24 | -
Glutamine synthetase | ATP + L-Glutamate + Ammonia => ADP + L-Glutamine + Phosphate | cytosol | - | k141_75_99 or k141_80_160 | -
Glutamyl tRNA synthetase | ATP + L-Glutamate + TRNA (Glu) => AMP + L-Glutamyl-tRNA(Glu) + Diphosphate | cytosol | - | k141_21_10 | -
Histidinol dehydrogenase | L-Histidinol + NAD+ => 2 H+ + L-Histidinal + NADH | cytosol | - | k141_79_29 | -
Histidinal dehydrogenase | H2O + L-Histidinal + NAD+ => H+ + L-Histidine + NADH | cytosol | - | k141_79_29 | -
Hydroxymethylbilane synthase | H2O + 4 Porphobilinogen => 4 H+ + Hydroxymethylbilane + 4 Ammonia | cytosol | - | - | -
2C-methyl-D-erythritol 2,4 cyclodiphosphate dehydratase (FRDX) | 2-C-methyl-D-erythritol 2,4-cyclodiphosphate + 2 Reduced ferredoxin + H+ => 2 Oxidized ferredoxin + 1-hydroxy-2-methyl-2-(E)-butenyl 4-diphosphate + H2O | cytosol | - | k141_62_54 | -
NADH peroxidase | Hydrogen peroxide + H+ + NADH => 2 H2O + NAD+ | cytosol | 1.11.1.1 | k141_62_28 or (k141_14_256 and k141_14_257) | -
NADH oxidase | H+ + NADH + O2 => Hydrogen peroxide + NAD+ | cytosol | 1.6.3.1, 1.6.3.3 | k141_29_4 or k141_62_28 | -
Naphthoate synthase a | H+ + O-Succinylbenzoyl-CoA => 1,4-Dihydroxy-2-naphthoyl-CoA + H2O | cytosol | - | k141_69_66 | -
Naphthoate synthase b | 1,4-Dihydroxy-2-naphthoyl-CoA + H2O => CoA + 1,4-Dihydroxy-2-naphthoate + H+ | cytosol | - | - | -
Pyrodoxine-5-phosphate synthase a | NAD+ + O-Phospho-4-hydroxy-L-threonine => 2-Amino-3-oxo-4-phosphonooxybutyrate + H+ + NADH | cytosol | - | k141_58_69 | -
Pyrodoxine-5-phosphate synthase b | 2-Amino-3-oxo-4-phosphonooxybutyrate + H+ => 3-Amino-2-oxopropyl phosphate + CO2 | cytosol | - | - | -
Pyrodoxine-5-phosphate synthase c | 3-Amino-2-oxopropyl phosphate + 1-deoxy-D-xylulose 5-phosphate <=> 2 H2O + H+ + Pyridoxine 5'-phosphate + Phosphate | cytosol | - | k141_29_228 | -
Prenyl transferase | Farnesyl diphosphate + 4 Isopentenyl diphosphate => All-trans-Heptaprenyl diphosphate + 4 Diphosphate | cytosol | - | k141_82_179 | -
Tryptophan synthase | C'-(3-Indolyl)-glycerol 3-phosphate => Glyceraldehyde 3-phosphate + Indole | cytosol | - | k141_75_82 and k141_75_88 | -
Tryptophan synthase | Indole + L-Serine <=> H2O + L-Tryptophan | cytosol | - | k141_75_82 and k141_75_88 | -
Aromatic amino acid aminotransferase phenylalanine | Indolepyruvate + L-Phenylalanine <=> Phenylpyruvate + L-Tryptophan | cytosol | - | k141_60_6 | -
Aromatic amino acid aminotransferase phenylalanine | 4-Methyl-2-oxopentanoate + L-Phenylalanine <=> L-Leucine + Phenylpyruvate | cytosol | - | k141_60_6 | -
Aromatic amino acid aminotransferase tryptophan | 4-Methyl-2-oxopentanoate + L-Tryptophan <=> Indolepyruvate + L-Leucine | cytosol | - | k141_60_6 | -
Aromatic amino acid aminotransferase tryptophan | (S)-3-Methyl-2-oxopentanoate + L-Tryptophan <=> L-Isoleucine + Indolepyruvate | cytosol | - | k141_60_6 | -
Aromatic amino acid aminotransferase phenylalanine | (S)-3-Methyl-2-oxopentanoate + L-Phenylalanine <=> L-Isoleucine + Phenylpyruvate | cytosol | - | k141_60_6 | -
Aromatic amino acid aminotransferase tyrosine | (S)-3-Methyl-2-oxopentanoate + L-Tyrosine <=> 3-(4-Hydroxyphenyl)pyruvate + L-Isoleucine | cytosol | - | k141_60_6 | -
Aromatic amino acid aminotransferase tyrosine | 4-Methyl-2-oxopentanoate + L-Tyrosine <=> 3-(4-Hydroxyphenyl)pyruvate + L-Leucine | cytosol | - | k141_60_6 | -
Aromatic amino acid aminotransferase tyrosine | Phenylpyruvate + L-Tyrosine <=> 3-(4-Hydroxyphenyl)pyruvate + L-Phenylalanine | cytosol | - | k141_60_6 | -
Aromatic amino acid aminotransferase tyrosine | Indolepyruvate + L-Tyrosine <=> 3-(4-Hydroxyphenyl)pyruvate + L-Tryptophan | cytosol | - | k141_60_6 | -
Glycine oxidoreductase (NADH) | Glyoxylate + 2 H+ + NADH + Ammonia => Glycine + H2O + NAD+ | cytosol | - | k141_39_20 | -
Glycine oxidase | Glycine + H2O + O2 => Glyoxylate + Hydrogen peroxide + H+ + Ammonia | cytosol | - | k141_75_262 | -

Genes: k141_50_237, k141_101_61, k141_24_143, k141_79_47, k141_83_120, k141_75_261, k141_39_20, k141_75_86, k141_75_87, k141_82_90, k141_24_56, k141_75_185, k141_50_12, k141_75_320, k141_22_33, k141_75_71, k141_23_24, k141_23_26, k141_75_99, k141_80_160, k141_21_10, k141_75_262, k141_79_29, k141_62_54, k141_62_28, k141_14_256, k141_14_257, k141_29_4, k141_69_66, k141_58_69, k141_29_228, k141_82_179, k141_75_82, k141_75_88, k141_60_6